Vibrio vulnificus YJ016 SEED model (ModelSEED/ProjectNotebooks): genome-scale metabolic model of Vibrio vulnificus YJ016
File Vibrio vulnificus YJ016.xml in the GitHub repository ModelSEED/ProjectNotebooks.

The model has 1490 reactions, 1249 metabolites and 909 genes. Metabolites by compartment: cytosol 1030, extracellular 219.

Subsystems (reactions, genes):
- Reactions with no subsystem: 782, 443
- Exchange and demand reactions: 110, 0
- pyrimidine conversions: 29, 17
- Purine conversions: 28, 19
- Fatty Acid Biosynthesis FASII: 27, 16
- Folate Biosynthesis: 21, 15
- Methionine Biosynthesis: 17, 14
- Branched-Chain Amino Acid Biosynthesis: 14, 13
- KDO2-Lipid A biosynthesis: 14, 13
- TCA Cycle: 13, 11
- De Novo Purine Biosynthesis: 12, 12
- Heme and Siroheme Biosynthesis: 12, 13
- Mevalonate Branch of Isoprenoid Biosynthesis: 11, 9
- Pyridoxin (Vitamin B6) Biosynthesis: 10, 9
- NAD and NADP cofactor biosynthesis global: 10, 13
- Isoleucine degradation: 9, 14
- Histidine Biosynthesis: 9, 6
- Glutamine, Glutamate, Aspartate and Asparagine Biosynthesis: 9, 14
- Leucine Degradation and HMG-CoA Metabolism: 9, 9
- Tryptophan synthesis: 9, 7
- Formaldehyde assimilation: Ribulose monophosphate pathway: 9, 11
- Coenzyme A Biosynthesis: 9, 8
- Ubiquinone Biosynthesis: 8, 9
- Arginine Biosynthesis: 8, 8
- Pterin biosynthesis: 8, 4
- Riboflavin, FMN and FAD metabolism: 8, 7
- Menaquinone and Phylloquinone Biosynthesis: 8, 9
- Glycerol and Glycerol-3-phosphate Uptake and Utilization: 8, 10
- Valine degradation: 8, 10
- n-Phenylalkanoic acid degradation: 8, 8
- Arginine and Ornithine Degradation: 7, 7
- Common Pathway For Synthesis of Aromatic Compounds (DAHP synthase to chorismate): 7, 12
- Coenzyme B12 biosynthesis: 7, 8
- Aromatic amino acid degradation: 7, 7
- Lysine Biosynthesis DAP Pathway: 7, 7
- Sialic Acid Metabolism: 6, 5
- Glycolysis and Gluconeogenesis: 6, 8
- Methylcitrate cycle: 6, 5
- Inorganic Sulfur Assimilation: 6, 8
- Pyruvate metabolism I: anaplerotic reactions, PEP: 6, 11
- Cobalamin synthesis: 6, 7
- Deoxyribose and Deoxynucleoside Catabolism: 6, 7
- Pentose phosphate pathway: 5, 5
- LOS core oligosaccharide biosynthesis: 5, 5
- D-Galacturonate Utilization: 5, 6
- Thiamin biosynthesis: 5, 4
- Fermentations: Mixed acid: 4, 6
- dTDP-rhamnose synthesis: 4, 4
- Pyruvate metabolism II: acetyl-CoA, acetogenesis from pyruvate: 4, 7
- Lactose and Galactose Uptake and Utilization: 4, 6
- Proline Synthesis: 4, 3
- Polyamine Metabolism: 4, 6
- Methylglyoxal Metabolism: 4, 8
- Biotin biosynthesis: 4, 4
- Histidine Degradation: 4, 4
- L-ascorbate utilization (and related gene clusters): 4, 4
- Threonine and Homoserine Biosynthesis: 4, 7
- MLST: 4, 3
- Threonine degradation: 3, 3
- Acetyl-CoA fermentation to Butyrate: 3, 4
- Butanol Biosynthesis: 3, 5
- D-galactonate catabolism: 3, 3
- Inositol catabolism: 3, 2
- Isoprenoid Biosynthesis: 3, 2
- Serine Biosynthesis: 3, 6
- Mannose Metabolism: 3, 5
- Alanine biosynthesis: 3, 4
- Glycine cleavage system: 3, 4
- Pyruvate Alanine Serine Interconversions: 3, 5
- Proline, 4-hydroxyproline uptake and utilization: 3, 1
- L-fucose utilization: 3, 3
- Glycerolipid and Glycerophospholipid Metabolism in Bacteria: 3, 9
- CMP-N-acetylneuraminate Biosynthesis: 2, 2
- Chitin and N-acetylglucosamine utilization: 2, 6
- Colanic acid biosynthesis: 2, 2
- Lysine degradation: 2, 3
- Beta-Glucoside Metabolism: 2, 2
- Protection from Reactive Oxygen Species: 2, 4
- Phenylalanine and Tyrosine Branches from Chorismate: 2, 1
- Threonine anaerobic catabolism gene cluster: 2, 3
- Glyoxylate bypass: 2, 5
- Maltose and Maltodextrin Utilization: 2, 3
- Choline and Betaine Uptake and Betaine Biosynthesis: 2, 1
- Siderophore enterobactin biosynthesis and ferric enterbactin transport: 2, 3
- Sucrose Metabolism: 2, 4
- D-ribose utilization: 2, 3
- Carotenoids: 2, 2
- Fermentations: Lactate: 2, 2
- One-carbon metabolism by tetrahydropterines: 2, 2
- Glutathione synthesis: 2, 3
- Methicillin resistance in Staphylococci: 1, 1
- Mannitol Utilization: 1, 1
- D-Tagatose and Galactitol Utilization: 1, 2
- Fructose utilization: 1, 1
- Protein Acetylation and Deacetylation in Bacteria: 1, 1
- Biphenyl Degradation: 1, 1
- Di-Inositol-Phosphate biosynthesis: 1, 1
- Protocatechuate branch of beta-ketoadipate pathway: 1, 1
- Hexitol degradation: 1, 1
- Calvin-Benson cycle: 1, 1
- Lipid A-Ara4N pathway ( Polymyxin resistance ): 1, 1
- Glu-tRNA(Gln) transamidation: 1, 1
- Glycolate, glyoxylate interconversions: 1, 1
- Chorismate Synthesis: 1, 2
- tRNA modification Archaea Henri: 1, 1
- Teichoic and lipoteichoic acids biosynthesis: 1, 1
- N-linked Glycosylation in Bacteria: 1, 3
- Fructooligosaccharides(FOS) and Raffinose Utilization: 1, 1
- Phenylalanine synthesis: 1, 2
- Catechol branch of beta-ketoadipate pathway: 1, 1
- D-gluconate and ketogluconates metabolism: 1, 1
- Serine-glyoxylate cycle: 1, 1
- Trehalose Uptake and Utilization: 1, 1
- Propanediol utilization: 1, 1
- tRNA processing: 1, 6
- Succinate dehydrogenase: 1, 8
- D-galactarate, D-glucarate and D-glycerate catabolism: 1, 1
- Entner-Doudoroff Pathway: 1, 1
- Terminal cytochrome C oxidases: 1, 7
- Glyoxylate Synthesis: 1, 1

Biomass reaction Biomass: 40 H2O + 40 ATP + 3.5966e-06 NAD + 3.21316e-06 NADP + 3.11643e-06 CoA + 1.35281e-05 PPi + 3.04081e-06 FAD + 9.67867e-06 Pyridoxal phosphate + 5.9673e-06 S-Adenosyl-L-methionine + 6.88137e-06 AMP + 4.329e-05 Mn2+ + 5.39898e-06 GDP + 3.663e-05 Zn2+ + 4.57875e-06 GTP + 7.39426e-06 CMP + 2.48016e-05 Sulfate + 4.96032e-06 CTP + 5.62873e-06 TPP + 3.77929e-05 Cu2+ + 5.95238e-05 Ca2+ + 5.37461e-06 Tetrahydrofolate + 5.93754e-06 CDP + 6.80272e-05 Cl- + 6.57722e-06 GMP + 4.03551e-05 Co2+ + 1.50789e-06 Calomide + 5.0551e-06 10-Formyltetrahydrofolate + 6.10501e-05 K+ + 6.33232e-06 Riboflavin + 9.92063e-05 Mg + 1.60875e-05 Spermidine + 5.20996e-06 5-Methyltetrahydrofolate + 6.76407e-05 Bactoprenyl diphosphate + 4.2517e-05 Fe2+ + 4.2517e-05 fe3 + 0.025 DNA + 0.05 mRNA + 0.5 Protein + 6.66933e-06 ACP + 3.39167e-06 2-Demethylmenaquinone 8 + 1.49844e-05 core oligosaccharide lipid A + 3.32535e-06 Menaquinone 8 + 1.11557e-05 phosphatidylethanolamine dioctadecanoyl + 1.0725e-05 Phosphatidylglycerol dioctadecanoyl + 3.27955e-06 Ubiquinone-8 + 3.15338e-05 Peptidoglycan polymer (n subunits) + 1.15902e-05 Diisoheptadecanoylphosphatidylethanolamine + 1.15902e-05 Dianteisoheptadecanoylphosphatidylethanolamine + 1.11259e-05 Diisoheptadecanoylphosphatidylglycerol + 1.11259e-05 Dianteisoheptadecanoylphosphatidylglycerol + 5.69995e-06 Stearoylcardiolipin (B. subtilis) + 5.92698e-06 Isoheptadecanoylcardiolipin (B. subtilis) + 5.92698e-06 Anteisoheptadecanoylcardiolipin (B. subtilis) => 40 ADP + 40 Phosphate + 40 H+ + 1.50789e-06 Dimethylbenzimidazole + 1.50789e-06 Cobinamide + Biomass + 6.66933e-06 apo-ACP + 3.15338e-05 Peptidoglycan polymer (n-1 subunits)